iCN718 strain model 470.1867: Pentose phosphate pathway
Organism: Acinetobacter baumannii strain 470.1867
11 reactions and 11 genes.

1. Phosphopentomutase 2 (deoxyribose) (PPM2), EC 5.4.2.7
   2-Deoxy-D-ribose 1-phosphate <=> 2-Deoxy-D-ribose 5-phosphate  (cytosol)

2. Deoxyribose-phosphate aldolase (DRPA), EC 4.1.2.4
   2-Deoxy-D-ribose 5-phosphate => Acetaldehyde + Glyceraldehyde 3-phosphate  (cytosol)

3. Transketolase (TKT1), EC 2.2.1.1
   Alpha-D-Ribose 5-phosphate + D-Xylulose 5-phosphate <=> Glyceraldehyde 3-phosphate + Sedoheptulose 7-phosphate  (cytosol)
   Genes: ABAYE2116 or (ABAYE2823 and ABAYE2824)

4. Transketolase (TKT2), EC 2.2.1.1
   D-Erythrose 4-phosphate + D-Xylulose 5-phosphate <=> D-Fructose 6-phosphate + Glyceraldehyde 3-phosphate  (cytosol)
   Genes: ABAYE2116 or (ABAYE2823 and ABAYE2824)

5. Transaldolase (TALA), EC 2.2.1.2
   Glyceraldehyde 3-phosphate + Sedoheptulose 7-phosphate <=> D-Erythrose 4-phosphate + D-Fructose 6-phosphate  (cytosol)
   Genes: ABAYE1510

6. Gluconokinase (GNK), EC 2.7.1.12
   ATP C10H12N5O13P3 + D-Gluconate => 6-Phospho-D-gluconate + ADP C10H12N5O10P2 + H+  (cytosol)
   Genes: ABAYE3278

7. 6-phosphogluconate dehydratase (EDD), EC 4.2.1.12
   6-Phospho-D-gluconate => 2-Dehydro-3-deoxy-D-gluconate 6-phosphate + H2O  (cytosol)
   Genes: ABAYE3281

8. 2-dehydro-3-deoxy-phosphogluconate aldolase (EDA), EC 4.1.2.14, 4.1.2.55
   2-Dehydro-3-deoxy-D-gluconate 6-phosphate => Glyceraldehyde 3-phosphate + Pyruvate  (cytosol)
   Genes: ABAYE3280

9. Phosphopentomutase (PPM), EC 5.4.2, 5.4.2.2, 5.4.2.7
   Alpha-D-Ribose 1-phosphate <=> Alpha-D-Ribose 5-phosphate  (cytosol)
   Genes: ABAYE2928 or ABAYE3800

10. Ribose-5-phosphate isomerase (RPI), EC 5.3.1.6
   Alpha-D-Ribose 5-phosphate <=> D-Ribulose 5-phosphate  (cytosol)
   Genes: ABAYE1650

11. Ribulose 5-phosphate 3-epimerase (RPE), EC 5.1.3.1
   D-Ribulose 5-phosphate <=> D-Xylulose 5-phosphate  (cytosol)
   Genes: ABAYE3114